Thiamine metabolism in Lacticaseibacillus rhamnosus
Subsystem of Lactobacillus rhamnosus strain 319_LRHA (Tjmoutinho/Lactobacillus), a genome-scale metabolic model of Lacticaseibacillus rhamnosus. It holds 7 reactions and 8 genes.
The model file names no subsystems; reactions are grouped by the subsystem or pathway that their identifiers have in BiGG, VMH, KEGG or MetaCyc, so a group may be only a fragment of its pathway.

1. ATP:thiamine diphosphotransferase (rxn00440_c), EC 2.7.6.2
   ATP + Thiamin ⇌ AMP + TPP + H+  (cytosol)
   Genes: 47715__SBML_DOTiSBML_DOT__peg_._1471

2. ATP:thiamin-phosphate phosphotransferase (rxn00438_c), EC 2.7.4.16
   ATP + H+ + Thiamine phosphate ⇌ ADP + TPP  (cytosol)
   Genes: 47715__SBML_DOTiSBML_DOT__peg_._2220

3. Thiamin hydrolase (rxn01537_c), EC 3.5.99.2
   H2O + Thiamin → H+ + Toxopyrimidine + 4-Methyl-5--2-hydroxyethyl-thiazole  (cytosol)
   Genes: 47715__SBML_DOTiSBML_DOT__peg_._205 or 47715__SBML_DOTiSBML_DOT__peg_._2496

4. ATP:4-amino-5-hydroxymethyl-2-methylpyrimidine 5-phosphotransferase (rxn02484_c), EC 2.7.1.49
   ATP + Toxopyrimidine ⇌ ADP + H+ + 4-Amino-5-phosphomethyl-2-methylpyrimidine  (cytosol)
   Genes: 47715__SBML_DOTiSBML_DOT__peg_._1352 or 47715__SBML_DOTiSBML_DOT__peg_._201

5. ATP:4-amino-2-methyl-5-phosphomethylpyrimidine phosphotransferase (rxn03108_c), EC 2.7.4.7
   ATP + H+ + 4-Amino-5-phosphomethyl-2-methylpyrimidine ⇌ ADP + 4-Amino-2-methyl-5-diphosphomethylpyrimidine  (cytosol)
   Genes: 47715__SBML_DOTiSBML_DOT__peg_._1352 or 47715__SBML_DOTiSBML_DOT__peg_._201

6. 2-methyl-4-amino-5-hydroxymethylpyrimidine-diphosphate:4-methyl-5-(2-phosphoethyl)-thiazole 2-methyl-4-aminopyridine-5-methenyltransferase (rxn02305_c), EC 2.5.1.3
   4-Methyl-5--2-phosphoethyl-thiazole + 4-Amino-2-methyl-5-diphosphomethylpyrimidine ⇌ PPi + Thiamine phosphate  (cytosol)
   Genes: 47715__SBML_DOTiSBML_DOT__peg_._202

7. ATP:4-methyl-5-(2-hydroxyethyl)-thiazole 2-phosphotransferase (rxn03075_c), EC 2.7.1.50
   ATP + 4-Methyl-5--2-hydroxyethyl-thiazole ⇌ ADP + H+ + 4-Methyl-5--2-phosphoethyl-thiazole  (cytosol)
   Genes: 47715__SBML_DOTiSBML_DOT__peg_._203